Nucleotide Metabolism in an organism or community that the file does not name
Subsystem of SRR9274983.asm1 (Gibbons-Lab/2021_microbiome_course_data), a genome-scale metabolic model of an organism or community that the file does not name. It holds 16 reactions and 15 genes.
The model file names no subsystems; reactions are grouped by the subsystem or pathway that their identifiers have in BiGG, VMH, KEGG or MetaCyc, so a group may be only a fragment of its pathway.

reaction | equation | compartment | EC | gene rule | PMID
Adenylate kinase (Inorganic triphosphate) | AMP + Inorganic triphosphate <-> ADP + Diphosphate | cytosol | 2.7.4.3 | k141_162_34 | -
Adenylate kinase (Inorganic triphosphate) | AMP + Inorganic triphosphate <-> ADP + Diphosphate | cytosol | - | k141_162_34 | -
ADPribose diphosphatase | ADPribose + H2O -> AMP + Alpha-D-Ribose 5-phosphate + 2 H+ | cytosol | - | k141_172_56 | -
NCAIR synthetase and NCAIR mutase | 5-amino-1-(5-phospho-D-ribosyl)imidazole + ATP + Bicarbonate -> 5-amino-1-(5-phospho-D-ribosyl)imidazole-4-carboxylate + ADP + H+ + Phosphate | cytosol | - | k141_81_31 and k141_81_32 | -
Aspartate carbamoyltransferase | L-Aspartate + Carbamoyl phosphate -> N-Carbamoyl-L-aspartate + H+ + Phosphate | cytosol | - | k141_47_10 | -
ATP pyridoxal 5'-phosphotransferase | ATP + Pyridoxamine -> ADP + Pyridoxamine 5'-phosphate + H+ | cytosol | - | k141_53_70 | -
DTTP cytidine 5'-phosphotransferase | Cytidine + DTTP <-> CMP + DTDP + H+ | cytosol | - | - | -
NAD kinase dTTP | DTTP + Nicotinamide adenine dinucleotide <-> DTDP + Nicotinamide adenine dinucleotide phosphate + H+ | cytosol | - | k141_54_45 | -
CTP synthase  NH3 | ATP + Ammonium + UTP -> ADP + CTP + 2 H+ + Phosphate | cytosol | 6.3.4.2 | k141_132_45 | -
Dihydoorotic acid dehydrogenase NAD | (S)-Dihydroorotate + Nicotinamide adenine dinucleotide -> H+ + Nicotinamide adenine dinucleotide - reduced + Orotate | cytosol | - | k141_47_14 and k141_47_15 | -
Deoxyribokinase | ATP + Deoxyribose -> 2-Deoxy-D-ribose 5-phosphate + ADP + H+ | cytosol | - | k141_108_24 | -
Glutamyl-tRNA synthetase | ATP + L-Glutamate + TRNA (Glu) -> AMP + L-Glutamyl-tRNA(Glu) + Diphosphate | cytosol | - | k141_36_2 | -
5-Methylcytosine aminohydrolase | 5-Methylcytosine + H2O + H+ -> Ammonium + Thymine | cytosol | 3.5.4.1 | k141_101_6 or k141_134_9 | -
Purine-nucleoside phosphorylase (Inosine) | Inosine + Phosphate <-> Hypoxanthine + Alpha-D-Ribose 1-phosphate | cytosol | - | - | -
Purine-nucleoside phosphorylase (Xanthosine) | Phosphate + Xanthosine <-> Alpha-D-Ribose 1-phosphate + Xanthine | cytosol | - | - | -
ITP cytidine 5'-phosphotransferase | Cytidine + ITP -> CMP + IDP + H+ | cytosol | - | k141_96_65 | -

Genes: k141_162_34, k141_172_56, k141_81_31, k141_81_32, k141_47_10, k141_53_70, k141_132_45, k141_47_14, k141_47_15, k141_108_24, k141_36_2, k141_101_6, k141_134_9, k141_54_45, k141_96_65